Glucosinolate biosynthesis in Burkholderia multivorans
Subsystem of 87883.148 (emmamglass/ProbioticsAndWomensHealth), a genome-scale metabolic model of Burkholderia multivorans. It holds 7 reactions and 3 genes.
The model file names no subsystems; reactions are grouped by the subsystem or pathway that their identifiers have in BiGG, VMH, KEGG or MetaCyc, so a group may be only a fragment of its pathway.
Gene identifiers with a prefix, such as bmul:NP80_2346, appear to be sequence matches in KEGG and can belong to other species.

- L-Methionine + 2-Oxo acid ⇌ 4-methylthio 2-oxobutyrate + L-Amino acid in the cytosol. L-methionine:2-oxo-acid aminotransferase (EC 2.6.1.-, 2.6.1.88), encoded by bmul:NP80_2346 or bmul:NP80_245.
- 2-(2'-Methylthio)ethylmalate ⇌ 3-(2'-Methylthio)ethylmalate in the cytosol. 2-(2'-methylthio)ethylmalate hydroxymutase (EC 5.4.4.-), encoded by bmul:NP80_3939.
- 2-(7'-Methylthio)heptylmalate ⇌ 3-(7'-Methylthio)heptylmalate in the cytosol. 2-(3'-methylthio)heptylmalate hydroxymutase (EC 5.4.4.-), encoded by bmul:NP80_3939.
- 2-(4'-Methylthio)butylmalate ⇌ 3-(4'-Methylthio)butylmalate in the cytosol. 2-(3'-methylthio)butylmalate hydroxymutase (EC 5.4.4.-), encoded by bmul:NP80_3939.
- 2-(5'-Methylthio)pentylmalate ⇌ 3-(5'-Methylthio)pentylmalate in the cytosol. 2-(3'-methylthio)pentylmalate hydroxymutase (EC 5.4.4.-), encoded by bmul:NP80_3939.
- 2-(6'-Methylthio)hexylmalate ⇌ 3-(6'-Methylthio)hexylmalate in the cytosol. 2-(3'-methylthio)hexylmalate hydroxymutase (EC 5.4.4.-), encoded by bmul:NP80_3939.
- 2-(3'-Methylthio)propylmalate ⇌ 3-(3'-Methylthio)propylmalate in the cytosol. 2-(3'-methylthio)propylmalate hydroxymutase (EC 5.4.4.-), encoded by bmul:NP80_3939.